L_lactis_310 (DriesClose/Validation-PaRMMoSaHN): TYR-DEG-4HPAC
Organism: an organism or community that the file does not name
18 reactions and 1 gene.

1. Tryptamine:oxygen oxidoreductase(deaminating)(flavin-containing) (rxn01564_c0), EC 1.4.3.4, 1.4.3.9
   H2O + O2 + Tryptamine -> NH3 + H2O2 + Indoleacetaldehyde  (cytosol)
   Genes: MAHDIM_01715
   KEGG R02173; MetaNetX MNXR104952

2. Tyramine:oxygen oxidoreductase(deaminating)(flavin-containing) (rxn01715_c0), EC 1.4.3.4, 1.4.3.9
   H2O + O2 + Tyramine -> NH3 + H2O2 + 4-Hydroxyphenylacetaldehyde  (cytosol)
   Genes: MAHDIM_01715
   KEGG R02382; MetaNetX MNXR104996

3. Aminoacetone:oxygen oxidoreductase(deaminating)(flavin-containing) (rxn01833_c0), EC 1.4.3.4, 1.4.3.9
   H2O + O2 + Aminoacetone -> NH3 + H2O2 + 2-Oxopropanal  (cytosol)
   Genes: MAHDIM_01715
   KEGG R02529; MetaNetX MNXR95149

4. 4-[(1R)-2-Amino-1-hydroxyethyl]-1,2-benzenediol:oxygen oxidoreductase(deaminating)(flavin-containing) (rxn01836_c0), EC 1.4.3.4, 1.4.3.9
   H2O + O2 + Arterenol -> NH3 + H2O2 + 3,4-Dihydroxymandelaldehyde  (cytosol)
   Genes: MAHDIM_01715
   KEGG R02532; MetaNetX MNXR94988

5. Phenethylamine:oxygen oxidoreductase (deaminating) (rxn01903_c0), EC 1.4.3.4, 1.4.3.9
   H2O + O2 + Phenethylamine -> NH3 + H2O2 + alpha-Tolualdehyde  (cytosol)
   Genes: MAHDIM_01715
   KEGG R02613; MetaNetX MNXR102461

6. 5-Hydroxytryptamine:oxygen oxidoreductase(deaminating)(flavin-containing) (rxn02081_c0), EC 1.4.3.4, 1.4.3.9
   H2O + O2 + Serotonin -> NH3 + H2O2 + 5-Hydroxyindoleacetaldehyde  (cytosol)
   Genes: MAHDIM_01715
   KEGG R02908; MetaNetX MNXR95082

7. 4-[(1R)-1-Hydroxy-2-(methylamino)ethyl]-1,2-benzenediol:oxygen oxidoreductase(deaminating)(flavin-containing) (rxn02087_c0), EC 1.4.3.4, 1.4.3.9
   H2O + O2 + L-Adrenaline -> H2O2 + Methanamine + 3,4-Dihydroxymandelaldehyde  (cytosol)
   Genes: MAHDIM_01715
   KEGG R02919; MetaNetX MNXR107825

8. N-Acetylputrescine:oxygen oxidoreductase(deaminating)(flavin-containing) (rxn02826_c0), EC 1.4.3.4, 1.4.3.9
   H2O + O2 + N-Acetylputrescine -> NH3 + H2O2 + N4-Acetylaminobutanal  (cytosol)
   Genes: MAHDIM_01715
   KEGG R04025; MetaNetX MNXR95900

9. 4-(2-Aminoethyl)-1,2-benzenediol:oxygen oxidoreductase(deaminating)(flavin-containing) (rxn02993_c0), EC 1.4.3.4, 1.4.3.9
   H2O + O2 + Dopamine -> NH3 + H2O2 + Protocatechuatealdehyde  (cytosol)
   Genes: MAHDIM_01715
   KEGG R04300; MetaNetX MNXR94989

10. N-Methylhistamine:oxygen oxidoreductase (deaminating) (copper-containing) (rxn03195_c0), EC 1.4.3.4, 1.4.3.9
   H2O + O2 + 3-Methylhistamine -> NH3 + H2O2 + Methylimidazoleacetaldehyde  (cytosol)
   Genes: MAHDIM_01715
   KEGG R04674; MetaNetX MNXR109037

11. 3-Methoxytyramine:oxygen oxidoreductase (deaminating) (copper-containing) (rxn03342_c0), EC 1.4.3.4, 1.4.3.9
   H2O + O2 + 3-Methoxytyramine -> NH3 + H2O2 + 3-Methoxy-4-hydroxyphenylacetaldehyde  (cytosol)
   Genes: MAHDIM_01715
   KEGG R04890; MetaNetX MNXR94931

12. L-Normetanephrine:oxygen oxidoreductase (deaminating) (copper-containing) (rxn03345_c0), EC 1.4.3.4, 1.4.3.9
   H2O + O2 + L-Normetanephrine -> NH3 + H2O2 + 3-Methoxy-4-hydroxyphenylglycolaldehyde  (cytosol)
   Genes: MAHDIM_01715
   KEGG R04893; MetaNetX MNXR109198

13. L-Metanephrine:oxygen oxidoreductase (deaminating) (flavin-containing) (rxn03346_c0), EC 1.4.3.4, 1.4.3.9
   H2O + O2 + L-Metanephrine -> H2O2 + Methanamine + 3-Methoxy-4-hydroxyphenylglycolaldehyde  (cytosol)
   Genes: MAHDIM_01715
   KEGG R04894; MetaNetX MNXR109199

14. 3-Hydroxykynurenamine:oxygen oxidoreductase(deaminating)(flavin-containing) (rxn03358_c0), EC 1.4.3.4, 1.4.3.9
   O2 + 3-Hydroxykynurenamine -> NH3 + H2O2 + Quinoline-4,8-diol  (cytosol)
   Genes: MAHDIM_01715
   KEGG R04907; MetaNetX MNXR94907

15. 5-Hydroxykynurenamine:oxygen oxidoreductase(deaminating)(flavin-containing) (rxn03359_c0), EC 1.4.3.4, 1.4.3.9
   O2 + 5-Hydroxykynurenamine -> NH3 + H2O2 + Quinoline-4,6-diol  (cytosol)
   Genes: MAHDIM_01715

16. didemethylcitalopram:oxygen oxidoreductase(deaminating)(flavin-containing) (rxn11875_c0), EC 1.4.3.4, 1.4.3.9
   H2O + O2 + Didemethylcitalopram -> NH3 + H2O2 + Citalopram aldehyde  (cytosol)
   Genes: MAHDIM_01715
   KEGG R08348; MetaNetX MNXR97217

17. Citalopram:oxygen oxidoreductase(deaminating)(flavin-containing) (rxn12038_c0), EC 1.4.3.4, 1.4.3.9
   H2O + O2 + Citalopram -> H2O2 + Citalopram aldehyde + (CH3)2NH  (cytosol)
   Genes: MAHDIM_01715
   KEGG R08346; MetaNetX MNXR111897

18. Demethylcitalopram:oxygen oxidoreductase(deaminating)(flavin-containing) (rxn12039_c0), EC 1.4.3.4, 1.4.3.9
   H2O + O2 + Demethylcitalopram -> H2O2 + Methanamine + Citalopram aldehyde  (cytosol)
   Genes: MAHDIM_01715
   KEGG R08347; MetaNetX MNXR111898